SRR9220019.asm1 (Gibbons-Lab/2021_microbiome_course_data): Glyoxylate and dicarboxylate metabolism
Organism: an organism or community that the file does not name
5 reactions and 11 genes.
The model file names no subsystems; reactions are grouped by the subsystem or pathway that their identifiers have in BiGG, VMH, KEGG or MetaCyc, so a group may be only a fragment of its pathway.

- 4 Hydroxy 2 oxoglutarate ⇌ Glyoxylate + Pyruvate in the cytosol. 2-dehydro-3-deoxy-phosphogluconate aldolase (EC 4.1.3.16, 4.1.3.42), encoded by k141_37_119 or k141_62_63.
- Glyoxylate + H2O + Nicotinamide adenine dinucleotide → 2 H+ + Nicotinamide adenine dinucleotide - reduced + Oxalate in the cytosol. Glyoxylate oxidase, encoded by k141_100_29.
- Glycolate + O2 → Glyoxylate + Hydrogen peroxide in the cytosol. Glycolate oxidase (EC 1.1.3.15), encoded by k141_76_149 or (k141_76_150 and k141_76_151) or (k141_76_149 and k141_76_150 and k141_76_151).
- (R)-3-Hydroxybutyryl-CoA ⇌ Crotonoyl-CoA + H2O in the cytosol. (3R)-3-Hydroxybutanoyl-CoA hydro-lyase (EC 4.2.1.55), encoded by k141_84_103 or k141_84_104 or k141_84_63.
- 2-Hydroxy-3-oxopropanoate + H+ + Nicotinamide adenine dinucleotide phosphate - reduced → (R)-Glycerate + Nicotinamide adenine dinucleotide phosphate in the cytosol. Tartronate semialdehyde reductase (NADP), encoded by k141_76_7 or k141_90_18.